One subsystem of WT (anicetdji/metabolic-modelling), a genome-scale metabolic model of Escherichia coli str. K-12 substr. MG1655: 366 reactions and 299 genes (part 3 of 3).
The model file names no subsystems; reactions are grouped by the subsystem or pathway that their identifiers have in BiGG, VMH, KEGG or MetaCyc, so a group may be only a fragment of its pathway.

240. Phosphatidylglycerophosphate transport via ABC system (n-C14:1, periplasm)
   ATP [cytosol] + H2O [cytosol] + Phosphatidylglycerophosphate (ditetradec-7-enoyl, n-C14:1) [cytosol] → ADP [cytosol] + H+ [cytosol] + Phosphatidylglycerophosphate (ditetradec-7-enoyl, n-C14:1) [periplasm] + Phosphate [cytosol]
   Genes: msbA [b0914]

241. Phosphatidylglycerophosphate transport via ABC system (n-C16:0, periplasm)
   ATP [cytosol] + H2O [cytosol] + Phosphatidylglycerophosphate (dihexadecanoyl, n-C16:0) [cytosol] → ADP [cytosol] + H+ [cytosol] + Phosphatidylglycerophosphate (dihexadecanoyl, n-C16:0) [periplasm] + Phosphate [cytosol]
   Genes: msbA [b0914]

242. Phosphatidylglycerophosphate transport via ABC system (n-C16:1, periplasm)
   ATP [cytosol] + H2O [cytosol] + Phosphatidylglycerophosphate (dihexadec-9-enoyl, n-C16:1) [cytosol] → ADP [cytosol] + H+ [cytosol] + Phosphatidylglycerophosphate (dihexadec-9-enoyl, n-C16:1) [periplasm] + Phosphate [cytosol]
   Genes: msbA [b0914]

243. Phosphatidylglycerophosphate transport via ABC system (n-C18:0, periplasm)
   ATP [cytosol] + H2O [cytosol] + Phosphatidylglycerophosphate (dioctadecanoyl, n-C18:0) [cytosol] → ADP [cytosol] + H+ [cytosol] + Phosphatidylglycerophosphate (dioctadecanoyl, n-C18:0) [periplasm] + Phosphate [cytosol]
   Genes: msbA [b0914]

244. Phosphatidylglycerophosphate transport via ABC system (n-C18:1, periplasm)
   ATP [cytosol] + H2O [cytosol] + Phosphatidylglycerophosphate (dioctadec-11-enoyl, n-C18:1) [cytosol] → ADP [cytosol] + H+ [cytosol] + Phosphatidylglycerophosphate (dioctadec-11-enoyl, n-C18:1) [periplasm] + Phosphate [cytosol]
   Genes: msbA [b0914]

245. Protoheme transport via ABC system (periplasm), EC 3.6.3.41
   ATP [cytosol] + H2O [cytosol] + Protoheme [cytosol] → ADP [cytosol] + H+ [cytosol] + Protoheme [periplasm] + Phosphate [cytosol]
   Genes: ccmD [b2198] and ccmC [b2199] and ccmE [b2197] and ccmB [b2200] and ccmA [b2201]

246. Pantothenate sodium symporter (periplasm)
   Sodium [periplasm] + (R)-Pantothenate [periplasm] → Sodium [cytosol] + (R)-Pantothenate [cytosol]
   Genes: panF [b3258]

247. Propanal transport via channel (periplasm)
   Propanal [cytosol] ⇌ Propanal [periplasm]

248. Na+/Propionate symporter (periplasm)
   Sodium [periplasm] + Propionate (n-C3:0) [periplasm] → Sodium [cytosol] + Propionate (n-C3:0) [cytosol]
   Genes: putP [b1015]

249. 3-phenylpropionate transport via proton symport, reversible (periplasm)
   H+ [periplasm] + Phenylpropanoate [periplasm] ⇌ H+ [cytosol] + Phenylpropanoate [cytosol]
   Genes: hcaT [b2536]

250. L-Prolinylglycine (Pro-Gly) transport via ABC system (periplasm)
   ATP [cytosol] + H2O [cytosol] + L-Prolinylglycine [periplasm] → ADP [cytosol] + H+ [cytosol] + Phosphate [cytosol] + L-Prolinylglycine [cytosol]
   Genes: dppA [b3544] and dppC [b3542] and dppF [b3540] and dppD [b3541] and dppB [b3543]

251. L-proline transport via ABC system (periplasm)
   ATP [cytosol] + H2O [cytosol] + L-Proline [periplasm] → ADP [cytosol] + H+ [cytosol] + Phosphate [cytosol] + L-Proline [cytosol]
   Genes: proV [b2677] and proW [b2678] and proX [b2679]

252. L-proline reversible transport via proton symport (periplasm)
   H+ [periplasm] + L-Proline [periplasm] ⇌ H+ [cytosol] + L-Proline [cytosol]
   Genes: proP [b4111] or proY [b0402]

253. Na+/Proline-L symporter (periplasm)
   Sodium [periplasm] + L-Proline [periplasm] → Sodium [cytosol] + L-Proline [cytosol]
   Genes: putP [b1015]

254. Psicoselysine transport via proton symport (periplasm)
   H+ [periplasm] + Psicoselysine [periplasm] → H+ [cytosol] + Psicoselysine [cytosol]
   Genes: frlA [b3370]

255. Pseudouridine transport via permease
   Pseudouridine [periplasm] → Pseudouridine [cytosol]
   Genes: psuT [b2164]

256. Putrescine transport via ABC system (periplasm), EC 3.6.3.31
   ATP [cytosol] + H2O [cytosol] + Putrescine [periplasm] → ADP [cytosol] + H+ [cytosol] + Phosphate [cytosol] + Putrescine [cytosol]
   Genes: (potF [b0854] and potG [b0855] and potI [b0857] and potH [b0856]) or (ydcS [b1440] and ydcU [b1442] and ydcT [b1441] and ydcV [b1443]) or (potB [b1125] and potA [b1126] and potC [b1124] and potD [b1123])

257. Putrescine/ornithine antiporter (periplasm)
   Ornithine [cytosol] + Putrescine [periplasm] ⇌ Ornithine [periplasm] + Putrescine [cytosol]
   Genes: potE [b0692]

258. Arginine/ornithine antiporter (periplasm)
   L-Arginine [periplasm] + Ornithine [cytosol] ⇌ L-Arginine [cytosol] + Ornithine [periplasm]
   Genes: ydgI [b1605]

259. Arginine/agmatine antiport (periplasm)
   Agmatine [cytosol] + L-Arginine [periplasm] ⇌ Agmatine [periplasm] + L-Arginine [cytosol]
   Genes: adiC [b4115]

260. L-arginine transport out via proton antiport (cytoplasm to periplasm)
   L-Arginine [cytosol] + H+ [periplasm] → L-Arginine [periplasm] + H+ [cytosol]
   Genes: argO [b2923]

261. L-arginine transport via ABC system (periplasm), EC 3.6.3.21
   L-Arginine [periplasm] + ATP [cytosol] + H2O [cytosol] → ADP [cytosol] + L-Arginine [cytosol] + H+ [cytosol] + Phosphate [cytosol]
   Genes: (hisQ [b2308] and hisP [b2306] and argT [b2310] and hisM [b2307]) or (artP [b0864] and artJ [b0860] and artI [b0863] and artQ [b0862] and artM [b0861])

262. Ornithine transport via ABC system (periplasm), EC 3.6.3.21
   ATP [cytosol] + H2O [cytosol] + Ornithine [periplasm] → ADP [cytosol] + H+ [cytosol] + Ornithine [cytosol] + Phosphate [cytosol]
   Genes: hisM [b2307] and hisQ [b2308] and hisP [b2306] and argT [b2310]

263. Putrescine transport in via proton symport
   H+ [periplasm] + Putrescine [periplasm] → H+ [cytosol] + Putrescine [cytosol]
   Genes: potE [b0692] or puuP [b1296] or plaP [b2014]

264. Transport of poly-?-1,6-N-acetyl-D-glucosamine (poly-?-1,6-N-acetyl-D-glucosamine synthase)
   Poly-?-1,6-N-acetyl-D-glucosamine [cytosol] → Poly-?-1,6-N-acetyl-D-glucosamine [periplasm]
   Genes: pgaD [b1021] and pgaC [b1022]

265. Pyridoxamine import
   Pyridoxamine [periplasm] → Pyridoxamine [cytosol]

266. Pyridoxine import
   Pyridoxine [periplasm] → Pyridoxine [cytosol]

267. Pyridoxal import
   Pyridoxal [periplasm] → Pyridoxal [cytosol]

268. Quinate transport (periplasm)
   Quinate [periplasm] ⇌ Quinate [cytosol]

269. D-ribose transport via ABC system (periplasm), EC 3.6.3.17
   ATP [cytosol] + H2O [cytosol] + D-Ribose [periplasm] → ADP [cytosol] + H+ [cytosol] + Phosphate [cytosol] + D-Ribose [cytosol]
   Genes: (ytfT [b4230] and ytfQ [b4227] and ytfR [b4485] and yjfF [b4231]) or (rbsC [b3750] and rbsB [b3751] and rbsA [b3749] and rbsD [b3748]) or (alsB [b4088] and alsC [b4086] and alsA [b4087])

270. L-rhamnose transport via proton symport (periplasm)
   H+ [periplasm] + L-Rhamnose [periplasm] → H+ [cytosol] + L-Rhamnose [cytosol]
   Genes: rhaT [b3907]

271. D-sorbitol transport via PEP:Pyr PTS (periplasm)
   Phosphoenolpyruvate [cytosol] + D-Sorbitol [periplasm] → Pyruvate [cytosol] + D-Sorbitol 6-phosphate [cytosol]
   Genes: ptsI [b2416] and srlB [b2704] and srlE [b2703] and srlA [b2702] and ptsH [b2415]

272. Shikimate transport in via proton symport (periplasm)
   H+ [periplasm] + Shikimate [periplasm] → H+ [cytosol] + Shikimate [cytosol]
   Genes: shiA [b1981]

273. Sulfoquinovose transporter
   Sulphoquinovose [periplasm] → Sulphoquinovose [cytosol]
   Genes: yihO [b3876]

274. Sucrose transport via PEP:Pyr  (periplasm)
   Phosphoenolpyruvate [cytosol] + Sucrose [periplasm] → Pyruvate [cytosol] + Sucrose 6-phosphate [cytosol]
   Genes: crr [b2417] and ptsH [b2415] and ptsI [b2416] and murP [b2429]

275. Sulfoacetate transport via ABC system (periplasm)
   ATP [cytosol] + H2O [cytosol] + Sulfoacetate [periplasm] → ADP [cytosol] + H+ [cytosol] + Phosphate [cytosol] + Sulfoacetate [cytosol]
   Genes: ssuC [b0934] and ssuB [b0933] and ssuA [b0936]

276. D-tartrate transport via proton symport (3 H) (periplasm)
   3 H+ [periplasm] + D-tartrate [periplasm] → 3 H+ [cytosol] + D-tartrate [cytosol]
   Genes: dcuB [b4123]

277. Taurine transport via ABC system (periplasm), EC 3.6.3.36
   ATP [cytosol] + H2O [cytosol] + Taurine [periplasm] → ADP [cytosol] + H+ [cytosol] + Phosphate [cytosol] + Taurine [cytosol]
   Genes: tauA [b0365] and tauC [b0367] and tauB [b0366]

278. Thiol:disulfide reductase (DsbC)
   Protein disulfide isomerase II (oxidized) [periplasm] + Fused thiol:disulfide interchange protein (reduced) [cytosol] → Protein disulfide isomerase II (reduced) [periplasm] + Fused thiol:disulfide interchange protein (oxidized) [cytosol]
   Genes: dsbC [b2893] and dsbD [b4136]

279. Thiol:disulfide reductase (DsbG)
   Fused thiol:disulfide interchange protein (reduced) [cytosol] + Periplasmic disulfide isomerase/thiol-disulphide oxidase (oxidized) [periplasm] → Fused thiol:disulfide interchange protein (oxidized) [cytosol] + Periplasmic disulfide isomerase/thiol-disulphide oxidase (reduced) [periplasm]
   Genes: dsbG [b0604] and dsbD [b4136]

280. Thymidine transport in via proton symport (periplasm)
   H+ [periplasm] + Thymidine [periplasm] → H+ [cytosol] + Thymidine [cytosol]
   Genes: nupG [b2964] or nupC [b2393]

281. Thymidine transport in via proton symport (periplasm)
   H+ [periplasm] + Thymidine [periplasm] ⇌ H+ [cytosol] + Thymidine [cytosol]
   Genes: xapB [b2406]

282. Thiamine transport via ABC system (periplasm)
   ATP [cytosol] + H2O [cytosol] + Thiamin [periplasm] → ADP [cytosol] + H+ [cytosol] + Phosphate [cytosol] + Thiamin [cytosol]
   Genes: thiQ [b0066] and thiB [b0068] and thiP [b0067]

283. Thymine transport out via proton antiport (periplasm)
   H+ [periplasm] + Thymine [cytosol] → H+ [cytosol] + Thymine [periplasm]

284. Trehalose transport via PEP:Pyr PTS (periplasm), EC 2.7.1.69
   Phosphoenolpyruvate [cytosol] + Trehalose [periplasm] → Pyruvate [cytosol] + Alpha,alpha'-Trehalose 6-phosphate [cytosol]
   Genes: crr [b2417] and treB [b4240] and ptsI [b2416] and ptsH [b2415]

285. Uric acid transporter
   H+ [periplasm] + Urate [periplasm] → H+ [cytosol] + Urate [cytosol]
   Genes: uacT [b2888]

286. Urea transport via facilitate diffusion (periplasm)
   Urea [periplasm] ⇌ Urea [cytosol]
   Genes: glpF [b3927]

287. Uridine transport in via proton symport (periplasm)
   H+ [periplasm] + Uridine [periplasm] → H+ [cytosol] + Uridine [cytosol]
   Genes: nupG [b2964] or nupC [b2393]

288. Uridine transport in via proton symport (periplasm)
   H+ [periplasm] + Uridine [periplasm] ⇌ H+ [cytosol] + Uridine [cytosol]
   Genes: xapB [b2406]

289. Xanthine transport in via proton symport (periplasm)
   H+ [periplasm] + Xanthine [periplasm] → H+ [cytosol] + Xanthine [cytosol]
   Genes: xanQ [b2882] or xanP [b3654] or uacT [b2888]

290. Xanthine reversible transport (periplasm)
   Xanthine [periplasm] ⇌ Xanthine [cytosol]

291. Xanthosine transport via proton symport (periplasm)
   H+ [periplasm] + Xanthosine [periplasm] ⇌ H+ [cytosol] + Xanthosine [cytosol]
   Genes: xapB [b2406]

292. L-xylulose transport in via proton symport (periplasm)
   H+ [periplasm] + L-Xylulose [periplasm] → H+ [cytosol] + L-Xylulose [cytosol]
   Genes: yiaM [b3577] and yiaN [b3578] and yiaO [b3579]

293. D-xylose transport via ABC system (periplasm)
   ATP [cytosol] + H2O [cytosol] + D-Xylose [periplasm] → ADP [cytosol] + H+ [cytosol] + Phosphate [cytosol] + D-Xylose [cytosol]
   Genes: xylH [b3568] and xylF [b3566] and xylG [b3567]

294. D-xylose transport in via proton symport (periplasm)
   H+ [periplasm] + D-Xylose [periplasm] → H+ [cytosol] + D-Xylose [cytosol]
   Genes: xylE [b4031]

295. Autoinducer-2 ABC transporter
   ATP [cytosol] + H2O [cytosol] + (2R,4S)-2-methyl-2,3,3,4-tetrahydroxytetrahydrofuran [periplasm] → ADP [cytosol] + H+ [cytosol] + (2R,4S)-2-methyl-2,3,3,4-tetrahydroxytetrahydrofuran [cytosol] + Phosphate [cytosol]
   Genes: lsrB [b1516] and lsrA [b1513] and lsrD [b1515] and lsrC [b1514]

296. Quorum signal AI-2 exporter
   (2R,4S)-2-methyl-2,3,3,4-tetrahydroxytetrahydrofuran [cytosol] → (2R,4S)-2-methyl-2,3,3,4-tetrahydroxytetrahydrofuran [periplasm]
   Genes: tqsA [b1601]

297. L-alanine transport via ABC system (periplasm)
   L-Alanine [periplasm] + ATP [cytosol] + H2O [cytosol] → ADP [cytosol] + L-Alanine [cytosol] + H+ [cytosol] + Phosphate [cytosol]
   Genes: livF [b3454] and livM [b3456] and livG [b3455] and livJ [b3460] and livH [b3457]

298. L-alanine export via facilited diffusion
   L-Alanine [cytosol] → L-Alanine [periplasm]
   Genes: alaE [b2670]

299. L-alanine transport in via proton symport (periplasm)
   L-Alanine [periplasm] + H+ [periplasm] → L-Alanine [cytosol] + H+ [cytosol]
   Genes: cycA [b4208] or dtpC [b4130]

300. L-alanine transport in via sodium symport (periplasm)
   L-Alanine [periplasm] + Sodium [periplasm] → L-Alanine [cytosol] + Sodium [cytosol]
   Genes: yaaJ [b0007]

301. L-arabinose transport via ABC system (periplasm), EC 3.6.3.17
   L-Arabinose [periplasm] + ATP [cytosol] + H2O [cytosol] → ADP [cytosol] + L-Arabinose [cytosol] + H+ [cytosol] + Phosphate [cytosol]
   Genes: araH [b4460] and araF [b1901] and araG [b1900]

302. L-arabinose transport via proton symport (periplasm)
   L-Arabinose [periplasm] + H+ [periplasm] ⇌ L-Arabinose [cytosol] + H+ [cytosol]
   Genes: araE [b2841]

303. L-arabinose transport via proton antiport (periplasm)
   L-Arabinose [cytosol] + H+ [periplasm] → L-Arabinose [periplasm] + H+ [cytosol]
   Genes: ydeA [b1528]

304. Lysine/Cadaverine antiporter (periplasm)
   1,5-Diaminopentane [cytosol] + H+ [periplasm] + L-Lysine [periplasm] → 1,5-Diaminopentane [periplasm] + H+ [cytosol] + L-Lysine [cytosol]
   Genes: cadB [b4132]

305. L-lysine transport out via proton antiport (cytoplasm to periplasm)
   H+ [periplasm] + L-Lysine [cytosol] → H+ [cytosol] + L-Lysine [periplasm]
   Genes: argO [b2923] or lysO [b0874]

306. L-lysine transport via ABC system (periplasm), EC 3.6.3.21
   ATP [cytosol] + H2O [cytosol] + L-Lysine [periplasm] → ADP [cytosol] + H+ [cytosol] + L-Lysine [cytosol] + Phosphate [cytosol]
   Genes: hisQ [b2308] and hisP [b2306] and argT [b2310] and hisM [b2307]

307. L-lysine transport in via proton symport (periplasm)
   H+ [periplasm] + L-Lysine [periplasm] → H+ [cytosol] + L-Lysine [cytosol]
   Genes: lysP [b2156]

308. Choline transport via ABC system (periplasm)
   ATP [cytosol] + Choline [periplasm] + H2O [cytosol] → ADP [cytosol] + Choline [cytosol] + H+ [cytosol] + Phosphate [cytosol]
   Genes: yehX [b2129] and yehW [b2128] and osmF [b2131] and yehY [b2130]

309. Choline transport via proton antiport (periplasm)
   Choline [cytosol] + H+ [periplasm] → Choline [periplasm] + H+ [cytosol]
   Genes: emrE [b0543]

310. Choline transport via proton symport (periplasm)
   Choline [periplasm] + H+ [periplasm] → Choline [cytosol] + H+ [cytosol]
   Genes: betT [b0314] or yeaV [b1801]

311. D-carnitine transport via ABC system (periplasm)
   ATP [cytosol] + D-Carnitine [periplasm] + H2O [cytosol] → ADP [cytosol] + D-Carnitine [cytosol] + H+ [cytosol] + Phosphate [cytosol]
   Genes: proX [b2679] and proV [b2677] and proW [b2678]

312. D-carnitine outward transport (H+ antiport)
   D-Carnitine [periplasm] + H+ [periplasm] ⇌ D-Carnitine [cytosol] + H+ [cytosol]
   Genes: proP [b4111]

313. L-carnitine/D-carnitine antiporter (periplasm)
   D-Carnitine [cytosol] + L-Carnitine [periplasm] → D-Carnitine [periplasm] + L-Carnitine [cytosol]
   Genes: caiT [b0040]

314. L-cysteine export via ABC system (cytoplasm to periplasm), EC 3.6.3.21
   ATP [cytosol] + L-Cysteine [cytosol] + H2O [cytosol] → ADP [cytosol] + L-Cysteine [periplasm] + H+ [cytosol] + Phosphate [cytosol]
   Genes: cydD [b0887] and cydC [b0886]

315. L-cysteine uptake via ABC system (periplasm), EC 3.6.3.21
   ATP [cytosol] + L-Cysteine [periplasm] + H2O [cytosol] → ADP [cytosol] + L-Cysteine [cytosol] + H+ [cytosol] + Phosphate [cytosol]
   Genes: tcyL [b1918] and tcyJ [b1920] and tcyN [b1917]

316. L-cysteine export via facilitated transport
   L-Cysteine [cytosol] → L-Cysteine [periplasm]
   Genes: eamB [b2578] or eamA [b1533]

317. Formate transport via proton symport (uptake only, periplasm)
   Formate [periplasm] + H+ [periplasm] → Formate [cytosol] + H+ [cytosol]
   Genes: focA [b0904] or focB [b2492]

318. Formate transport via diffusion (cytoplasm to periplasm)
   Formate [cytosol] → Formate [periplasm]
   Genes: focA [b0904] or focB [b2492]

319. Glycine betaine transport via ABC system (periplasm)
   ATP [cytosol] + Glycine betaine [periplasm] + H2O [cytosol] → ADP [cytosol] + Glycine betaine [cytosol] + H+ [cytosol] + Phosphate [cytosol]
   Genes: (osmF [b2131] and yehX [b2129] and yehY [b2130] and yehW [b2128]) or (proV [b2677] and proX [b2679] and proW [b2678])

320. Glycine betaine transport via proton antiport (periplasm)
   Glycine betaine [cytosol] + H+ [periplasm] → Glycine betaine [periplasm] + H+ [cytosol]
   Genes: emrE [b0543]

321. Glycine betaine transport via proton symport (periplasm)
   Glycine betaine [periplasm] + H+ [periplasm] → Glycine betaine [cytosol] + H+ [cytosol]
   Genes: yeaV [b1801] or proP [b4111]

322. Glycine transport in via proton symport (periplasm)
   Glycine [periplasm] + H+ [periplasm] → Glycine [cytosol] + H+ [cytosol]
   Genes: yeaV [b1801] or cycA [b4208]

323. Glycine transport via facillitated diffusion
   Glycine [cytosol] ⇌ Glycine [periplasm]
   Genes: glpF [b3927]

324. Glycine transport in via sodium symport (periplasm)
   Glycine [periplasm] + Sodium [periplasm] → Glycine [cytosol] + Sodium [cytosol]
   Genes: yaaJ [b0007]

325. Guanosine transport in via proton symport (periplasm)
   Guanosine [periplasm] + H+ [periplasm] → Guanosine [cytosol] + H+ [cytosol]
   Genes: nupG [b2964]

326. Guanosine transport out via proton antiport (periplasm)
   Guanosine [cytosol] + H+ [periplasm] → Guanosine [periplasm] + H+ [cytosol]
   Genes: nepI [b3662]

327. Glutathione export via ABC system (cytoplasm to periplasm)
   ATP [cytosol] + Reduced glutathione [cytosol] + H2O [cytosol] → ADP [cytosol] + Reduced glutathione [periplasm] + H+ [cytosol] + Phosphate [cytosol]
   Genes: cydC [b0886] and cydD [b0887]

328. Reduced glutathione via ABC system (periplasm)
   ATP [cytosol] + Reduced glutathione [periplasm] + H2O [cytosol] → ADP [cytosol] + Reduced glutathione [cytosol] + H+ [cytosol] + Phosphate [cytosol]
   Genes: gsiC [b0831] and gsiB [b0830] and gsiA [b0829] and gsiD [b0832]

329. L-isoleucine transport via ABC system (periplasm)
   ATP [cytosol] + H2O [cytosol] + L-Isoleucine [periplasm] → ADP [cytosol] + H+ [cytosol] + L-Isoleucine [cytosol] + Phosphate [cytosol]
   Genes: livM [b3456] and livG [b3455] and livJ [b3460] and livH [b3457] and livF [b3454]

330. L-isoleucine transport out via proton antiport (periplasm)
   H+ [periplasm] + L-Isoleucine [cytosol] → H+ [cytosol] + L-Isoleucine [periplasm]
   Genes: yjeH [b4141]

331. L-isoleucine reversible transport via proton symport (periplasm)
   H+ [periplasm] + L-Isoleucine [periplasm] → H+ [cytosol] + L-Isoleucine [cytosol]
   Genes: brnQ [b0401]

332. Indole transport via proton symport, irreversible (periplasm)
   H+ [cytosol] + Indole [cytosol] → H+ [periplasm] + Indole [periplasm]
   Genes: (acrF [b3266] and acrE [b3265]) and tolC [b3035]

333. Indole transport via proton symport, reversible (periplasm)
   H+ [periplasm] + Indole [periplasm] → H+ [cytosol] + Indole [cytosol]
   Genes: mtr [b3161]

334. Inosine transport in via proton symport (periplasm)
   H+ [periplasm] + Inosine [periplasm] → H+ [cytosol] + Inosine [cytosol]
   Genes: nupG [b2964] or xapB [b2406] or nupC [b2393]

335. Inosine transport out via proton antiport (perisplasm)
   H+ [periplasm] + Inosine [cytosol] → H+ [cytosol] + Inosine [periplasm]
   Genes: nepI [b3662]

336. Lactose transport via proton aniport (periplasm)
   H+ [periplasm] + Lactose [cytosol] → H+ [cytosol] + Lactose [periplasm]
   Genes: ydeA [b1528] or setB [b2170] or setA [b0070]

337. Lactose transport via proton symport (periplasm)
   H+ [periplasm] + Lactose [periplasm] → H+ [cytosol] + Lactose [cytosol]
   Genes: lacY [b0343]

338. L-leucine transport via ABC system (periplasm)
   ATP [cytosol] + H2O [cytosol] + L-Leucine [periplasm] → ADP [cytosol] + H+ [cytosol] + L-Leucine [cytosol] + Phosphate [cytosol]
   Genes: (livG [b3455] and livJ [b3460] and livH [b3457] and livF [b3454] and livM [b3456]) or (livK [b3458] and livM [b3456] and livG [b3455] and livH [b3457] and livF [b3454])

339. L-leucine transport out via proton antiport (periplasm)
   H+ [periplasm] + L-Leucine [cytosol] → H+ [cytosol] + L-Leucine [periplasm]
   Genes: leuE [b1798] or yjeH [b4141]

340. L-leucine reversible transport via proton symport (periplasm)
   H+ [periplasm] + L-Leucine [periplasm] → H+ [cytosol] + L-Leucine [cytosol]
   Genes: brnQ [b0401]

341. Melibiose transport in via symport (periplasm)
   H+ [periplasm] + Melibiose [periplasm] → H+ [cytosol] + Melibiose [cytosol]
   Genes: melB [b4120] or lacY [b0343]

342. Melibiose transport in via antiport (periplasm)
   H+ [periplasm] + Melibiose [cytosol] → H+ [cytosol] + Melibiose [periplasm]
   Genes: ydeA [b1528]

343. L-methionine transport via ABC system (periplasm)
   ATP [cytosol] + H2O [cytosol] + L-Methionine [periplasm] → ADP [cytosol] + H+ [cytosol] + L-Methionine [cytosol] + Phosphate [cytosol]
   Genes: metI [b0198] and metQ [b0197] and metN [b0199]

344. L-methionine tranport out via proton antiport (periplasm)
   H+ [periplasm] + L-Methionine [cytosol] → H+ [cytosol] + L-Methionine [periplasm]
   Genes: leuE [b1798] or yjeH [b4141]

345. Manganese transport in via permease (no H+)
   Manganese [cytosol] → Manganese [periplasm]
   Genes: mntP [b1821]

346. Manganese (Mn+2) transport in via proton symport (periplasm)
   H+ [periplasm] + Manganese [periplasm] → H+ [cytosol] + Manganese [cytosol]
   Genes: mntH [b2392]

347. L-phenylalanine reversible transport via proton symport (periplasm)
   H+ [periplasm] + L-Phenylalanine [periplasm] ⇌ H+ [cytosol] + L-Phenylalanine [cytosol]
   Genes: pheP [b0576] or aroP [b0112]

348. L-phenylalanine transport out (periplasm)
   L-Phenylalanine [cytosol] → L-Phenylalanine [periplasm]
   Genes: yddG [b1473]

349. L-serine reversible transport via proton symport (periplasm)
   H+ [periplasm] + L-Serine [periplasm] → H+ [cytosol] + L-Serine [cytosol]
   Genes: sdaC [b2796] or tdcC [b3116]

350. L-serine export via facilitated transport
   L-Serine [cytosol] → L-Serine [periplasm]
   Genes: eamA [b1533]

351. L-serine via sodium symport (periplasm)
   Sodium [periplasm] + L-Serine [periplasm] → Sodium [cytosol] + L-Serine [cytosol]
   Genes: sstT [b3089]

352. Spermidine transport via ABC system (periplasm), EC 3.6.3.31
   ATP [cytosol] + H2O [cytosol] + Spermidine [periplasm] → ADP [cytosol] + H+ [cytosol] + Phosphate [cytosol] + Spermidine [cytosol]
   Genes: (potD [b1123] and potB [b1125] and potC [b1124] and potA [b1126]) or (ydcV [b1443] and ydcU [b1442] and ydcT [b1441] and ydcS [b1440])

353. Spermidine transport out via proton antiport (periplasm)
   H+ [periplasm] + Spermidine [cytosol] → H+ [cytosol] + Spermidine [periplasm]
   Genes: mdtJ [b1600] and mdtI [b1599]

354. L-threonine transport via ABC system (periplasm)
   ATP [cytosol] + H2O [cytosol] + L-Threonine [periplasm] → ADP [cytosol] + H+ [cytosol] + Phosphate [cytosol] + L-Threonine [cytosol]
   Genes: livM [b3456] and livG [b3455] and livJ [b3460] and livH [b3457] and livF [b3454]

355. L-threonine efflux transport via proton antiport (periplasm)
   H+ [periplasm] + L-Threonine [cytosol] → H+ [cytosol] + L-Threonine [periplasm]
   Genes: rhtA [b0813] or rhtC [b3823]

356. L-threonine reversible transport via proton symport (periplasm)
   H+ [periplasm] + L-Threonine [periplasm] → H+ [cytosol] + L-Threonine [cytosol]
   Genes: tdcC [b3116]

357. L-threonine  via sodium symport (periplasm)
   Sodium [periplasm] + L-Threonine [periplasm] → Sodium [cytosol] + L-Threonine [cytosol]
   Genes: sstT [b3089]

358. L-tryptophan reversible transport via proton symport (periplasm)
   H+ [periplasm] + L-Tryptophan [periplasm] ⇌ H+ [cytosol] + L-Tryptophan [cytosol]
   Genes: mtr [b3161] or tnaB [b3709] or aroP [b0112]

359. L-tryptophan transport out (periplasm)
   L-Tryptophan [cytosol] → L-Tryptophan [periplasm]
   Genes: yddG [b1473]

360. L-tyrosine reversible transport via proton symport (periplasm)
   H+ [periplasm] + L-Tyrosine [periplasm] ⇌ H+ [cytosol] + L-Tyrosine [cytosol]
   Genes: tyrP [b1907] or aroP [b0112]

361. L-tyrosine transport out (periplasm)
   L-Tyrosine [cytosol] → L-Tyrosine [periplasm]
   Genes: yddG [b1473]

362. Uracil transport in via proton symport (periplasm)
   H+ [periplasm] + Uracil [periplasm] → H+ [cytosol] + Uracil [cytosol]
   Genes: uraA [b2497] or rutG [b1006]

363. Uracil export via facillitated diffusion (periplasm)
   Uracil [cytosol] → Uracil [periplasm]

364. L-valine transport via ABC system (periplasm)
   ATP [cytosol] + H2O [cytosol] + L-Valine [periplasm] → ADP [cytosol] + H+ [cytosol] + Phosphate [cytosol] + L-Valine [cytosol]
   Genes: livH [b3457] and livM [b3456] and livJ [b3460] and livG [b3455] and livF [b3454]

365. L-valine transport out via proton antiport (periplasm)
   H+ [periplasm] + L-Valine [cytosol] → H+ [cytosol] + L-Valine [periplasm]
   Genes: (ygaH [b2683] and ygaZ [b2682]) or yjeH [b4141]

366. L-valine reversible transport via proton symport (periplasm)
   H+ [periplasm] + L-Valine [periplasm] → H+ [cytosol] + L-Valine [cytosol]
   Genes: brnQ [b0401]

Subsystem: Transport, Inner Membrane